A KEGG organism pathway
Organism: Klebsiella pneumoniae 30684/NJST258_2 (Prokaryotes > Bacteria > Enterobacteria > Klebsiella)
Genes are placed on KEGG's reference pathway by orthology. The organism may not use every step.

Reactions:
- Digalactosylceramide => Galactosylceramide. Digalactosylceramide + H2O <=> Galactosylceramide + D-Galactose (R04019, EC 3.2.1.22). Catalysed by alpha-galactosidase: KPNJ2_05075; alpha-galactosidase: KPNJ2_05350.
- Lactosylceramide => Glucosylceramide. Lactosylceramide + H2O <=> Glucosylceramide + D-Galactose (R03355, EC 3.2.1.23). Catalysed by beta-galactosidase: KPNJ2_02867.
- alpha-D-Galactosyl-(1->4)-beta-D-galactosyl-(1->4)-beta-D-glucosyl-(1<->1)-ceramide => Lactosylceramide. alpha-D-Galactosyl-(1->4)-beta-D-galactosyl-(1->4)-beta-D-glucosyl-(1<->1)-ceramide + H2O <=> D-Galactose + Lactosylceramide (R03618, EC 3.2.1.22). Catalysed by alpha-galactosidase: KPNJ2_05075; alpha-galactosidase: KPNJ2_05350.

Name of this pathway: Sphingolipid metabolism - Klebsiella pneumoniae 30684/NJST258_2
KEGG pathway kps00600
Class: Metabolism > Lipid metabolism
